One subsystem of 469615.12 (emmamglass/ProbioticsAndWomensHealth), a genome-scale metabolic model of Fusobacterium gonidiaformans ATCC 25563: 16 reactions and 13 genes.
The model file names no subsystems; reactions are grouped by the subsystem or pathway that their identifiers have in BiGG, VMH, KEGG or MetaCyc, so a group may be only a fragment of its pathway.
The model names genes by KEGG entries, such as fgo:C4N16_08110. These are probably homologs, not this organism's own genes.

- H2O + GTP -> Formamidopyrimidine nucleoside triphosphate + H+ in the cytosol. Gtp 8,9-Hydrolase (EC 3.5.4.16), encoded by fgo:C4N16_08110 or fgo:C4N16_02485 or fgo:C4N16_04060.
- H2O + Formamidopyrimidine nucleoside triphosphate <-> 2,5-Diaminopyrimidine nucleoside triphosphate + Formate + H+ in the cytosol. Formamidopyrimidine Nucleoside Triphosphate Amidohydrolase (EC 3.5.4.16), encoded by fgo:C4N16_08110 or fgo:C4N16_02485 or fgo:C4N16_04060.
- 2,5-Diaminopyrimidine nucleoside triphosphate <-> 2,5-Diamino-6-(5'-triphosphoryl-3',4'-trihydroxy-2'-oxopentyl)- amino-4-oxopyrimidine in the cytosol. 2,5-Diaminopyrimidine Nucleoside Triphosphate Mutase (EC 3.5.4.16), encoded by fgo:C4N16_08110 or fgo:C4N16_02485 or fgo:C4N16_04060.
- 2,5-Diamino-6-(5'-triphosphoryl-3',4'-trihydroxy-2'-oxopentyl)- amino-4-oxopyrimidine -> 7,8-Dihydroneopterin 3'-triphosphate + H2O in the cytosol. 2-Amino-4-Hydroxy-6-(Erythro-1,2,3-Trihydroxypropyl) Dihydropteridine Triphosphate Hydrolase (EC 3.5.4.16), encoded by fgo:C4N16_08110 or fgo:C4N16_02485 or fgo:C4N16_04060.
- 7,8-Dihydroneopterin 3'-triphosphate <-> Triphosphate + 6-Pyruvoyltetrahydropterin in the cytosol. 2-Amino-4-Hydroxy-6-(Erythro-1,2,3-Trihydroxypropyl) Dihydropteridine Triphosphate Lyase (EC 4.2.3.12), encoded by fgo:C4N16_08100.
- H2O + 7,8-Dihydroneopterin 3'-triphosphate <-> 2-amino-4-oxo-3,4,5,6,7,8-hexahydropteridine-6-carboxylate + H+ + Acetaldehyde + Triphosphate in the cytosol. 7,8-Dihydroneopterin 3'-Triphosphate Acetaldehyde-Lyase (6-Carboxy-5,6,7,8-Tetrahydropterin And Triphosphate-Forming) (EC 4.1.2.50), encoded by fgo:C4N16_08100.
- H2O + 7,8-Dihydroneopterin 3'-triphosphate -> Dihydroneopterin phosphate + PPi + H+ in the cytosol. Dihydroneopterin triphosphate pyrophosphatase (EC 3.6.1.-, 3.6.1.67), encoded by rmr:Rmar_0412.
- Dihydroneopterin <-> Glycolaldehyde + 6-hydroxymethyl dihydropterin in the cytosol. Dihydroneopterin Aldolase (EC 4.1.2.25), encoded by fgo:C4N16_04065.
- 6-hydroxymethyl dihydropterin + ATP <-> 2-Amino-4-hydroxy-6-hydroxymethyl-7-8-dihydropteridinediphosphate + AMP + 2 H+ in the cytosol. 2-amino-4-hydroxy-6-hydroxymethyldihydropteridine diphosphokinase (EC 2.7.6.3), encoded by fgo:C4N16_04065.
- ABEE + 2-Amino-4-hydroxy-6-hydroxymethyl-7-8-dihydropteridinediphosphate -> PPi + Dihydropteroate in the cytosol. (2-amino-4-hydroxy-7,8-dihydropteridin-6-yl)methyl-diphosphate:4-aminobenzoate 2-amino-4-hydroxydihydropteridine-6-methenyltransferase (EC 2.5.1.15), encoded by fgo:C4N16_04070.
- Dihydropteroate + ATP + L-Glutamate -> Dihydrofolate + ADP + Phosphate + H+ in the cytosol. 7,8-dihydrofolate synthetase (EC 6.3.2.12, 6.3.2.17), encoded by fgo:C4N16_00155.
- ABEE + 6-hydroxymethyl dihydropterin <-> H2O + Dihydropteroate in the cytosol. 2-Amino-4-hydroxy-6-hydroxymethyl-7,8-dihydropteridine:4- (EC 2.5.1.15), encoded by fgo:C4N16_04070.
- L-Glutamine + Chorismate <-> L-Glutamate + ADC in the cytosol. Aminodeoxychorismate Synthase (EC 2.6.1.85), encoded by fgo:C4N16_00645.
- ADC -> ABEE + Pyruvate + H+ in the cytosol. Aminodeoxychorismate Lyase (EC 4.1.3.38), encoded by fgo:C4N16_00640.
- H2O + GTP -> 8-amino-2,12,12-trihydroxy-4,4a,5a,6,9,10,11,11a,12,12a-decahydro-[1,3,2]dioxaphosphinino[4',5':5,6]pyrano[3,2-g]pteridine 2-oxide + PPi + H+ in the cytosol. Molybdenum Cofactor Biosynthesis Protein 1 (EC 4.1.99.18), encoded by mfe:Mefer_0915 or rdn:HMPREF0733_10332.
- 2-amino-4-oxo-4,7-dihydro-3H-pyrrolo[2,3-d]pyrimidine-5-carboxylate + ATP + NH3 -> 7-Cyano-7-deazaguanine + H2O + ADP + Phosphate + H+ in the cytosol. 7-carboxy-7-carbaguanine:ammonia ligase (ADP-forming) (EC 6.3.4.20), encoded by fgo:C4N16_08115.

Genes: fgo:C4N16_00640, fgo:C4N16_08110, fgo:C4N16_02485, fgo:C4N16_04060, fgo:C4N16_04065, fgo:C4N16_00645, mfe:Mefer_0915, rdn:HMPREF0733_10332, fgo:C4N16_08100, fgo:C4N16_00155, rmr:Rmar_0412, fgo:C4N16_08115, fgo:C4N16_04070

Subsystem: Folate biosynthesis